Path2Models BMID000000141116: Folate biosynthesis
Organism: Thermotoga neapolitana (strain ATCC 49049 / DSM 4359 / NS-E)
21 reactions and 14 genes.
The model assigns no subsystems; reactions are grouped by the KEGG pathway of their KEGG reaction, so a group may be only a fragment of its pathway. Arrows are two-way because the pipeline did not curate directions.

1. dihydrofolate:NAD+ oxidoreductase, EC 1.5.1.3
   H(+) + NADH(2-) + folate <-> dihydrofolate(2-) + NAD(+)  (intracellular)
   Genes: CTN_0817

2. 5,6,7,8-tetrahydrofolate:NAD+ oxidoreductase, EC 1.5.1.3
   H(+) + NADH(2-) + dihydrofolate(2-) <-> (6S)-5,6,7,8-tetrahydrofolate + NAD(+)  (intracellular)
   Genes: CTN_0817

3. 5,6,7,8-tetrahydrofolate:NAD+ oxidoreductase, EC 1.5.1.3
   2 H(+) + 2 NADH(2-) + folate <-> (6S)-5,6,7,8-tetrahydrofolate + 2 NAD(+)  (intracellular)
   Genes: CTN_0817

4. 5,6,7,8-tetrahydrofolate:NADP+ oxidoreductase, EC 1.5.1.3
   H(+) + dihydrofolate(2-) + NADPH <-> NADP(+) + (6S)-5,6,7,8-tetrahydrofolate  (intracellular)
   Genes: CTN_0817 or MetaCyc_GJFG_844_MONOMER

5. dihydrofolate:NADP+ oxidoreductase, EC 1.5.1.3
   H(+) + NADPH + folate <-> dihydrofolate(2-) + NADP(+)  (intracellular)
   Genes: CTN_0817

6. 7,8-dihydropteroate:L-glutamate ligase (ADP-forming), EC 6.3.2.12, 6.3.2.17
   H(+) + dihydrofolate(2-) + ADP + phosphate <-> ATP + L-glutamate + 7,8-dihydropteroate  (intracellular)
   Genes: CTN_0521 or MetaCyc_GJFG_547_MONOMER

7. 2-amino-4-hydroxy-6-hydroxymethyl-7,8-dihydropteridine-diphosphate:4-aminobenzoate 2-amino-4-hydroxydihydropteridine-6-methenyltransferase, EC 2.5.1.15
   2-Amino-4-hydroxy-6-hydroxymethyl-7,8-dihydropteridine diphosphate + 4-aminobenzoate <-> diphosphate(3-) + 7,8-dihydropteroate  (intracellular)
   Genes: CTN_0651 or MetaCyc_GJFG_678_MONOMER

8. 2-amino-4-hydroxy-6-hydroxymethyl-7,8-dihydropteridine:4-aminobenzoate 2-amino-4-hydroxydihydropteridine-6-methenyltransferase, EC 2.5.1.15
   H2O + 7,8-dihydropteroate <-> 4-aminobenzoate + 2-amino-6-(hydroxymethyl)-7,8-dihydropteridin-4-ol  (intracellular)
   Genes: CTN_0651

9. ATP:2-amino-4-hydroxy-6-hydroxymethyl-7,8-dihydropteridine 6'-pyrophosphotransferase, EC 2.7.6.3
   H(+) + 2-Amino-4-hydroxy-6-hydroxymethyl-7,8-dihydropteridine diphosphate + AMP <-> ATP + 2-amino-6-(hydroxymethyl)-7,8-dihydropteridin-4-ol  (intracellular)
   Genes: CTN_0650 or MetaCyc_GJFG_677_MONOMER

10. 2-amino-4-hydroxy-6-(D-erythro-1,2,3-trihydroxypropyl)-7,8-dihydropteridine glycolaldehyde-lyase, EC 4.1.2.25
   7,8-dihydroneopterin <-> glycolaldehyde + 2-amino-6-(hydroxymethyl)-7,8-dihydropteridin-4-ol  (intracellular)
   Genes: MetaCyc_GJFG_678_MONOMER

11. 4-amino-4-deoxychorismate pyruvate-lyase, EC 4.1.3.38
   H(+) + pyruvate + 4-aminobenzoate <-> 4-amino-4-deoxychorismate(1-)  (intracellular)

12. chorismate:L-glutamine aminotransferase, EC 2.6.1.85
   chorismate(2-) + L-glutamine zwitterion <-> 4-amino-4-deoxychorismate(1-) + L-glutamate  (intracellular)
   Genes: MetaCyc_GJFG_206_MONOMER or MetaCyc_GJFG_575_MONOMER

13. Tetrahydrofolyl-[Glu](n):L-glutamate gamma-ligase (ADP-forming), EC 6.3.2.17
   Tetrahydrofolyl-[Glu](n) + ATP + L-glutamate <-> Tetrahydrofolyl-[Glu](n) + ADP + phosphate  (intracellular)
   Genes: CTN_0521

14. Tetrahydrofolate:L-glutamate gamma-ligase (ADP-forming), EC 6.3.2.17
   ATP + (6S)-5,6,7,8-tetrahydrofolate + L-glutamate <-> a tetrahydrofolate-glutamate + ADP + phosphate  (intracellular)
   Genes: CTN_0521

15. R04638, EC 3.6.1.-, 3.6.1.n4
   H2O + 7,8-dihydroneopterin 3'-triphosphate(4-) <-> H(+) + diphosphate(3-) + 7,8-dihydroneopterin 3'-phosphate(2-)  (intracellular)

16. R04621, EC 3.6.1.-
   phosphate + 7,8-dihydroneopterin <-> 7,8-dihydroneopterin 3'-phosphate(2-) + H2O  (intracellular)

17. 5,6,7,8-tetrahydrofolate:NADP+ oxidoreductase, EC 1.5.1.3
   2 H(+) + 2 NADPH + folate <-> 2 NADP(+) + (6S)-5,6,7,8-tetrahydrofolate  (intracellular)
   Genes: CTN_0817

18. 7-aminomethyl-7-carbaguanine:NADP+ oxidoreductase, EC 1.7.1.13
   3 H(+) + 7-cyano-7-deazaguanine + 2 NADPH <-> 7-ammoniomethyl-7-deazaguanine + 2 NADP(+)  (intracellular)
   Genes: CTN_1787 or MetaCyc_GJFG_1837_MONOMER

19. 2-Amino-4-hydroxy-6-(erythro-1,2,3-trihydroxypropyl) dihydropteridine triphosphate phosphohydrolase (alkaline optimum), EC 3.1.3.1
   3 H2O + 7,8-dihydroneopterin 3'-triphosphate(4-) <-> 2 H(+) + 3 phosphate + 7,8-dihydroneopterin  (intracellular)
   Genes: CTN_0532

20. 2-amino-4-hydroxy-6-(erythro-1,2,3-trihydroxypropyl) dihydropteridine triphosphate lyase, EC 4.2.3.12
   H(+) + triphosphate(4-) + 6-pyruvoyl-5,6,7,8-tetrahydropterin <-> H(+) + 7,8-dihydroneopterin 3'-triphosphate(4-)  (intracellular)
   Genes: CTN_0653

21. 7,8-dihydroneopterin 3'-triphosphate acetaldehyde-lyase (6-carboxy-5,6,7,8-tetrahydropterin and triphosphate-forming), EC 4.1.2.50
   H(+) + H2O + 7,8-dihydroneopterin 3'-triphosphate(4-) <-> 2 H(+) + 6-carboxy-5,6,7,8-tetrahydropterin + triphosphate(4-) + acetaldehyde  (intracellular)
   Genes: CTN_0653

Genes: CTN_0817, MetaCyc_GJFG_844_MONOMER, CTN_0521, MetaCyc_GJFG_547_MONOMER, CTN_0651, MetaCyc_GJFG_678_MONOMER, CTN_0650, MetaCyc_GJFG_677_MONOMER, CTN_0532, CTN_0653, CTN_1787, MetaCyc_GJFG_1837_MONOMER, MetaCyc_GJFG_206_MONOMER, MetaCyc_GJFG_575_MONOMER